One subsystem of AGORA2 Paeniclostridium sordellii VPI 9048, a genome-scale metabolic model of Paeniclostridium sordellii VPI 9048, version 2.01: 6 reactions and 10 genes.
Reactions are grouped by the subsystem they have in other AGORA2 strains.

- D-Glucose 1-phosphate + H+ + UTP <=> Diphosphate + UDPglucose in the cytoplasm. UTP-Glucose-1-Phosphate Uridylyltransferase (EC 2.7.7.9), encoded by Paeniclostridium_sordellii_VPI_9048__.RAST.CDS.17 or Paeniclostridium_sordellii_VPI_9048__.RAST.CDS.2391. MetaNetX MNXR69105.
- UDPglucose <=> UDP-D-galactose(2-) in the cytoplasm. UDPglucose 4-Epimerase (EC 5.1.3.2), encoded by Paeniclostridium_sordellii_VPI_9048__.RAST.CDS.2390 or Paeniclostridium_sordellii_VPI_9048__.RAST.CDS.830 or Paeniclostridium_sordellii_VPI_9048__.RAST.CDS.1216. KEGG R00291; MetaNetX MNXR105057.
- D-galactopyranose 1-phosphate + H+ + UTP <=> Diphosphate + UDP-D-galactose(2-) in the cytoplasm. Galactose-1-Phosphate Uridylyltransferase (EC 2.7.7.10, 2.7.7.64), encoded by Paeniclostridium_sordellii_VPI_9048__.RAST.CDS.2706 or Paeniclostridium_sordellii_VPI_9048__.RAST.CDS.1165. Rhea 14212; KEGG R00502; MetaNetX MNXR100014.
- H2O + Lactose => D-Galactose + D-glucose in the cytoplasm. b-galactosidase (EC 3.2.1.23), encoded by Paeniclostridium_sordellii_VPI_9048__.RAST.CDS.1600. MetaNetX MNXR93705.
- ATP + D-Galactose => ADP + D-galactopyranose 1-phosphate + H+ in the cytoplasm. Galactokinase (EC 2.7.1.6), encoded by Paeniclostridium_sordellii_VPI_9048__.RAST.CDS.2705. MetaNetX MNXR32659.
- D-Tagatose 1,6-biphosphate <=> Dihydroxyacetone phosphate + Glyceraldehyde 3-phosphate in the cytoplasm. Tagatose-bisphosphate aldolase (EC 4.1.2.40), encoded by Paeniclostridium_sordellii_VPI_9048__.RAST.CDS.1357. MetaNetX MNXR51075.

Subsystem: Galactose metabolism